Serinicoccus-marinus (paromita98/RECONSTRUCTION-OF-GENOME-SCALE-METABOLIC-MODEL): L-phenylalanine biosynthesis III (cytosolic, plants)
Organism: Serinicoccus marinus
6 reactions and 2 genes.

- H+ + Pretyrosine → H2O + CO2 + L-Phenylalanine in the cytosol. L-arogenate hydro-lyase (decarboxylating; L-phenylalanine-forming) (EC 4.2.1.51), no gene assigned.
- 2-Oxoglutarate + L-Phenylalanine ⇌ L-Glutamate + Phenylpyruvate in the cytosol. L-Phenylalanine:2-oxoglutarate aminotransferase (EC 2.6.1.1, 2.6.1.57, 2.6.1.27), encoded by NZ_CP043808_1_2527599_2528771.
- 2-Oxoglutarate + L-Tyrosine ⇌ L-Glutamate + p-hydroxyphenylpyruvate in the cytosol. L-Tyrosine:2-oxoglutarate aminotransferase (EC 2.6.1.1), encoded by NZ_CP043808_1_2527599_2528771.
- L-Glutamate + 4-methylthio 2-oxobutyrate ⇌ 2-Oxoglutarate + L-Methionine in the cytosol. 2-keto-4-methylthiobutyrate transamination (EC 2.6.1.57), no gene assigned.
- Oxaloacetate + Pretyrosine ⇌ L-Aspartate + Prephenate in the cytosol. L-arogenate:2-oxoglutarate aminotransferase (EC 2.6.1.78), encoded by NZ_CP043808_1_2527599_2528774.
- H+ + Prephenate → H2O + CO2 + Phenylpyruvate in the cytosol. prephenate hydro-lyase (decarboxylating; phenylpyruvate-forming) (EC 4.2.1.51), no gene assigned.